AGORA2 Enterococcus faecalis 12030: Cell wall biosynthesis
Organism: Enterococcus faecalis 12030
58 reactions and 26 genes.

reaction | equation | compartment | EC | gene rule | PMID
CDPGLYCGPT: CDP-glycerol polyglycerophosphate glycerophosphotransferase | N-Acetyl-beta-D-mannosaminyl-1,4-N-acetyl-D- glucosaminyldiphosphoundecaprenol + 45 CDPglycerol <=> 45 CMP + 45 proton + Prenol-45n teichoic acid | cytosol | - | - | -
ALAPGPL: D-alanine-polyphosphoribitol ligase | 45 D-alanine + 45 ATP + Prenol-45n teichoic acid => 45 AMP + 45 Water + 45 Diphosphate + Prenol-45n teichoic acid-alanine substituted | cytosol | - | WM5_RS17635 and WM5_RS17620 and WM5_RS17625 and WM5_RS17630 | -
TECAAE: Teichoic acid D-alanine substituted export | Peptidoglycan polymer (n-1 subunits) + Prenol-45n teichoic acid-alanine substituted <=> glycerol teichoic acid (n=45), linked, D-ala substituted + Undecaprenyl phosphate | cytosol | - | WM5_RS15555 and WM5_RS15560 | -
ACGAMT: UDP-N-acetylglucosamine:undecaprenylphosphate N-acetylglucosamine -1-phosphate transferase | UDP-N-acetyl-alpha-D-glucosamine(2-) + Undecaprenyl phosphate => UMP + Undecaprenyl diphospho N-acetyl-glucosamine | cytosol | 2.7.8.33 | WM5_RS15615 | -
TECA4S: Minor teichoic acid synthesis (n=30) | Water + 30 UDP-N-acetyl-D-galactosamine(2-) + 30 UDPglucose <=> minor teichoic acid (acetylgalactosamine glucose phosphate, n=30) + 30 UDP + 30 UMP | cytosol | - | - | -
PAPPT2: phospho-N-acetylmuramoyl-pentapeptide-transferase (gamma-glutamate) | UDP-N-acetylmuramoyl-L-alanyl-gamma-D-glutamyl-L-lysyl-D-alanyl-D-alanine + Undecaprenyl phosphate => Undecaprenyl-diphospho-N-acetylmuramoyl-L-alanyl-gamma-D-glutamyl-L-lysyl-D-alanyl-D-alanine + UMP | cytosol | 2.7.8.13 | WM5_RS10470 | -
UAGPT2: UDP-N-acetylglucosamine-N-acetylmuramyl-(pentapeptide)pyrophosphoryl-undecaprenol N-acetylglucosamine transferase | Undecaprenyl-diphospho-N-acetylmuramoyl-L-alanyl-gamma-D-glutamyl-L-lysyl-D-alanyl-D-alanine + UDP-N-acetyl-alpha-D-glucosamine(2-) => proton + Undecaprenyl-diphospho-N-acetylmuramoyl-(N-acetylglucosamine)-L-alanyl-gamma-D-glutamyl-L-lysyl-D-alanyl-D-alanine + UDP | cytosol | 2.4.1.227 | WM5_RS10480 | -
GLNSP2: glutamine synthetase (uaaGgla) | ATP + Ammonium + Undecaprenyl-diphospho-N-acetylmuramoyl-(N-acetylglucosamine)-L-alanyl-gamma-D-glutamyl-L-lysyl-D-alanyl-D-alanine => ADP + proton + hydrogenphosphate + Undecaprenyl-diphospho-N-acetylmuramoyl-(N-acetylglucosamine)-L-alanyl-D-isoglutaminyl-L-lysyl-D-alanyl-D-alanine | cytosol | 6.3.1.2 | WM5_RS15460 | -
PAPPT3: phospho-N-acetylmuramoyl-pentapeptide-transferase (meso-2,6-diaminopimelate) | Undecaprenyl phosphate + UDP-N-acetylmuramoyl-L-alanyl-D-glutamyl-meso-2,6-diaminopimeloyl-D-alanyl-D-alanine => Undecaprenyl-diphospho-N-acetylmuramoyl-L-alanyl-D-glutamyl-meso-2,6-diaminopimeloyl-D-alanyl-D-alanine + UMP | cytosol | 2.7.8.13 | WM5_RS10470 | -
UAGPT3: UDP-N-acetylglucosamine-N-acetylmuramyl-(pentapeptide)pyrophosphoryl-undecaprenol N-acetylglucosamine transferase | UDP-N-acetyl-alpha-D-glucosamine(2-) + Undecaprenyl-diphospho-N-acetylmuramoyl-L-alanyl-D-glutamyl-meso-2,6-diaminopimeloyl-D-alanyl-D-alanine => proton + Undecaprenyl-diphospho-N-acetylmuramoyl-(N-acetylglucosamine)-L-ala-D-glu-meso-2,6-diaminopimeloyl-D-ala-D-ala + UDP | cytosol | 2.4.1.227 | WM5_RS10480 | -
GLNSP3: glutamine synthetase (uaagmda) | ATP + Ammonium + Undecaprenyl-diphospho-N-acetylmuramoyl-(N-acetylglucosamine)-L-ala-D-glu-meso-2,6-diaminopimeloyl-D-ala-D-ala => ADP + proton + hydrogenphosphate + Undecaprenyl-diphospho-N-acetylmuramoyl-(N-acetylglucosamine)-L-alanyl-D-glutaminyl-meso-2,6-diaminopimeloyl-D-alanyl-D-alanine | cytosol | 6.3.1.2 | WM5_RS15460 | -
PEPGLY: Peptidoglycan subunit synthesis | Peptidoglycan polymer (n-1 subunits) + proton + Undecaprenyl-diphospho-N-acetylmuramoyl-(N-acetylglucosamine)-L-ala-D-glu-meso-2,6-diaminopimeloyl-D-ala-D-ala => Peptidoglycan polymer (n subunits) + Carbon dioxide + Undecaprenyl diphosphate | cytosol | - | WM5_RS11320 or WM5_RS08915 or WM5_RS13865 | -
UDCPDP: undecaprenyl-diphosphatase | Water + Undecaprenyl diphosphate => proton + hydrogenphosphate + Undecaprenyl phosphate | cytosol | 3.6.1.27 | WM5_RS16315 | -
TECAGE: Teichoic acid glucose substituted export | Peptidoglycan polymer (n-1 subunits) + Prenol-45n teichoic acid-glucose substituted <=> glycerol teichoic acid (n=45), linked, glucose substituted + Undecaprenyl phosphate | cytosol | - | WM5_RS15555 and WM5_RS15560 | -
TECAUE: Teichoic acid unsubstituted export | Peptidoglycan polymer (n-1 subunits) + Prenol-45n teichoic acid <=> glycerol teichoic acid (n=45), linked, unsubstituted + Undecaprenyl phosphate | cytosol | - | WM5_RS15560 and WM5_RS15555 | -
PGPGT: Polyglycerol-phosphate alpha-glucosyltransferase | Prenol-45n teichoic acid + 45 UDPglucose <=> 45 proton + Prenol-45n teichoic acid-glucose substituted + 45 UDP | cytosol | - | - | -
ETHAAL: Ethanolamine ammonia-lyase | Ethanolamine => Acetaldehyde + Ammonium | cytosol | 4.3.1.7 | WM5_RS13340 or WM5_RS13335 | -
G1PACT: glucosamine-1-phosphate N-acetyltransferase | Acetyl-CoA + D-Glucosamine 1-phosphate => N-Acetyl-D-glucosamine 1-phosphate + Coenzyme A + proton | cytosol | 2.3.1.157 | 1169282.3.96_5_4.peg | -
GLNSP1: glutamine synthetase (uaaAgld) | ATP + Ammonium + Undecaprenyl-diphospho-N-acetylmuramoyl-(N-acetylglucosamine)-L-alanyl-D-glutamyl-L-lysyl-D-alanyl-D-alanine => ADP + proton + hydrogenphosphate + Undecaprenyl-diphospho-N-acetylmuramoyl-(N-acetylglucosamine)-L-alanyl-D-glutaminyl-L-lysyl-D-alanyl-D-alanine | cytosol | 6.3.1.2 | WM5_RS15460 | -
HDG3PACT: Hexadecanoyl(palmitoyl)-glycerol-3-phosphate O-acyltransferase | Glycerol 3-phosphate + fa6coa,Iso-C16:0 CoA Isohexadecanoyl-CoA <=> 1-hexadecanoyl-sn-glycerol 3-phosphate + Coenzyme A | cytosol | - | WM5_RS07070 and unknown gene | -
IHDUDPMG: isoheptadecanoyl-UDP-glucosyltransferase (monoglucosyl) | 1,2-Diisoheptadecanoyl-sn-glycerol + UDPglucose <=> proton + Monoglucosyl-1,2 diisoheptadecanoylglycerol + UDP | cytosol | - | - | -
IHDUDPG: isoheptadecanoyl-UDP-glucosyltransferase (diglucosyl) | Monoglucosyl-1,2 diisoheptadecanoylglycerol + UDPglucose <=> Diglucosyl-1,2 diisoheptadecanoylglycerol + proton + UDP | cytosol | - | - | -
TECA1SI17: isoheptadecanoyl-lipoteichoic acid synthesis (n=24), linked, unsubstituted | 24 CDPglycerol + Diglucosyl-1,2 diisoheptadecanoylglycerol <=> 24 CMP + 24 proton + Isoheptadecanoyllipoteichoic acid (n=24), linked, unsubstituted | cytosol | 2.7.8.12 | - | -
TECA2SI17: Isoheptadecanoyl-lipoteichoic acid synthesis n=24 linked glucose substituted | Isoheptadecanoyllipoteichoic acid (n=24), linked, unsubstituted + 24 UDPglucose <=> 24 proton + Isoheptadecanoyllipoteichoic acid (n=24), linked, glucose substituted + 24 UDP | cytosol | - | - | -
TECA3SI17: Isoheptadecanoyl-lipoteichoic acid synthesis n=24 unlinked D-alanine substituted | 24 D-alanine + 24 ATP + Isoheptadecanoyllipoteichoic acid (n=24), linked, unsubstituted => 24 AMP + 24 Water + Isoheptadecanoyllipoteichoic acid (n=24), linked, D-alanine substituted + 24 Diphosphate | cytosol | - | WM5_RS17620 | -
TECA5SI17: isoheptadecanoyl-lipoteichoic acid synthesis (n=24), linked, N-acetylglucosamine substituted | Isoheptadecanoyllipoteichoic acid (n=24), linked, unsubstituted + 24 UDP-N-acetyl-alpha-D-glucosamine(2-) <=> 24 proton + Isoheptadecanoyllipoteichoic acid (n=24), linked, N-acetyl-D-glucosamine + 24 UDP | cytosol | 2.7.8.- | WM5_RS15615 | -
PGAMT: phosphoglucosamine mutase | D-Glucosamine 1-phosphate <=> D-Glucosamine 6-phosphate | cytosol | 5.4.2.10 | 1169282.3.1089_3.peg or 1169282.3.2384_3.peg or 1169282.3.2548_3.peg | -
SGAT: Stearoyl-glycerol-3-phosphate O-acyltransferase | Glycerol 3-phosphate + Stearoyl-CoA (n-C18:0CoA) => 1-octadecanoyl-sn-glycerol 3-phosphate + Coenzyme A | cytosol | - | WM5_RS07070 and unknown gene | -
SUDPMGT: Stearoyl-UDP-glucosyltransferase monoglucosyl | 1,2-Diacyl-sn-glycerol (dioctadecanoyl, n-C18:0) + UDPglucose => proton + Monoglucosyl-1,2 distearoylglycerol + UDP | cytosol | - | - | -
SUDPDGT: Stearoyl-UDP-glucosyltransferase diglucosyl | Monoglucosyl-1,2 distearoylglycerol + UDPglucose => Diglucosyl-1,2 distearoylglycerol + proton + UDP | cytosol | - | - | -
TECA1S180: stearoyl-lipoteichoic acid synthesis (n=24), linked, unsubstituted | 24 CDPglycerol + Diglucosyl-1,2 distearoylglycerol <=> 24 CMP + 24 proton + Stearoyllipoteichoic acid (n=24), linked, unsubstituted | cytosol | 2.7.8.12 | - | -
TECA2S180: Stearoyl-lipoteichoic acsd synthesis n=24 linked glucose substituted | Stearoyllipoteichoic acid (n=24), linked, unsubstituted + 24 UDPglucose <=> 24 proton + Stearoyllipoteichoic acid (n=24), linked, glucose substituted + 24 UDP | cytosol | - | - | -
TECA3S180: Stearoyl-lipoteichoic acid synthesis n=24 unlinked D-alanine substituted | 24 D-alanine + 24 ATP + Stearoyllipoteichoic acid (n=24), linked, unsubstituted => 24 AMP + 24 Water + 24 Diphosphate + Stearoyllipoteichoic acid (n=24), linked, D-alanine substituted | cytosol | - | WM5_RS17620 | -
TECA5S180: stearoyl-lipoteichoic acid synthesis (n=24), linked, N-acetylglucosamine substituted | Stearoyllipoteichoic acid (n=24), linked, unsubstituted + 24 UDP-N-acetyl-alpha-D-glucosamine(2-) <=> 24 proton + Stearoyllipoteichoic acid (n=24), linked, N-acetyl-D-glucosamine + 24 UDP | cytosol | 2.7.8.- | WM5_RS15615 | -
TDG3PACT: Tetradecanoyl-CoA(myristoyl)-glycerol-3-phosphate O-acyltransferase | Glycerol 3-phosphate + Tetradecanoyl-CoA (n-C14:0CoA) <=> 1-tetradecanoyl-sn-glycerol 3-phosphate + Coenzyme A | cytosol | - | unknown gene and WM5_RS07070 | -
TDPDRE: DTDP-4-Dehydrorhamnose 3, 5-Epimerase | dTDP-4-dehydro-6-deoxy-alpha-D-glucose(2-) => dTDP-4-dehydro-6-deoxy-L-mannose(2-) | cytosol | 5.1.3.13 | WM5_RS15590 | -
TECA1SAI17: anteisoheptadecanoyl-lipoteichoic acid synthesis (n=24), linked, unsubstituted | 24 CDPglycerol + Diglucosyl-1,2 dianteisoheptadecanoylglycerol <=> Anteisoheptadecanoyllipoteichoic acid (n=24), linked, unsubstituted + 24 CMP + 24 proton | cytosol | 2.7.8.12 | - | -
TECA2SAI17: Anteisoheptadecanoyl-lipoteichoic acid synthesis n=24 linked glucose substituted | Anteisoheptadecanoyllipoteichoic acid (n=24), linked, unsubstituted + 24 UDPglucose <=> Anteisoheptadecanoyllipoteichoic acid (n=24), linked, glucose substituted + 24 proton + 24 UDP | cytosol | - | - | -
TECA3SAI17: Anteisoheptadecanoyl-lipoteichoic acid synthesis n=24 unlinked D-alanine substituted | Anteisoheptadecanoyllipoteichoic acid (n=24), linked, unsubstituted + 24 D-alanine + 24 ATP => Anteisoheptadecanoyllipoteichoic acid (n=24), linked, D-alanine substituted + 24 AMP + 24 Water + 24 Diphosphate | cytosol | - | WM5_RS17620 | -
TECA5SAI17: anteisoheptadecanoyl-lipoteichoic acid synthesis (n=24), linked, N-acetylglucosamine substituted | Anteisoheptadecanoyllipoteichoic acid (n=24), linked, unsubstituted + 24 UDP-N-acetyl-alpha-D-glucosamine(2-) <=> Anteisoheptadecanoyllipoteichoic acid (n=24), linked, N-acetyl-D-glucosamine + 24 proton + 24 UDP | cytosol | 2.7.8.- | WM5_RS15615 | -
TECA3S140: Myristoyl-lipoteichoic acid synthesis n=24 unlinked D-alanine substituted | 24 D-alanine + 24 ATP + Myristoyllipoteichoic acid (n=24), linked, unsubstituted => 24 AMP + 24 Water + Myristoyllipoteichoic acid (n=24), linked, D-alanine substituted + 24 Diphosphate | cytosol | - | WM5_RS17620 | -
TECA3S160: Palmitoyl-lipoteichoic acid synthesis n=24 unlinked D-alanine substituted | 24 D-alanine + 24 ATP + Palmitoyllipoteichoic acid (n=24), linked, unsubstituted => 24 AMP + 24 Water + Palmitoyllipoteichoic acid (n=24), linked, D-alanine substituted + 24 Diphosphate | cytosol | - | WM5_RS17620 | -
TECA3SAI15: Anteisopentadecanoyl-lipoteichoic acid synthesis n=24 unlinked D-alanine substituted | Anteisopentadecanoyllipoteichoic acid (n=24), linked, unsubstituted + 24 D-alanine + 24 ATP => Anteisopentadecanoyllipoteichoic acid (n=24), linked, D-alanine substituted + 24 AMP + 24 Water + 24 Diphosphate | cytosol | - | WM5_RS17620 | -
TECA3SI14: Isotetradecanoyl-lipoteichoic acid synthesis n=24 unlinked D-alanine substituted | 24 D-alanine + 24 ATP + Isotetradecanoyllipoteichoic acid (n=24), linked, unsubstituted => 24 AMP + 24 Water + Isotetradecanoyllipoteichoic acid (n=24), linked, D-alanine substituted + 24 Diphosphate | cytosol | - | WM5_RS17620 | -
TECA3SI15: Isopentadecanoyl-lipoteichoic acid synthesis n=24 unlinked D-alanine substituted | 24 D-alanine + 24 ATP + Isopentadecanoyllipoteichoic acid (n=24), linked, unsubstituted => 24 AMP + 24 Water + Isopentadecanoyllipoteichoic acid (n=24), linked, D-alanine substituted + 24 Diphosphate | cytosol | - | WM5_RS17620 | -
TECA3SI16: Isohexadecanoyl-lipoteichoic acid synthesis n=24 unlinked D-alanine substituted | 24 D-alanine + 24 ATP + Isohexadecanoyllipoteichoic acid (n=24), linked, unsubstituted => 24 AMP + 24 Water + Isohexadecanoyllipoteichoic acid (n=24), linked, D-alanine substituted + 24 Diphosphate | cytosol | - | WM5_RS17620 | -
TECA5S140: myristoyl-lipoteichoic acid synthesis (n=24), linked, N-acetylglucosamine substituted | Myristoyllipoteichoic acid (n=24), linked, unsubstituted + 24 UDP-N-acetyl-alpha-D-glucosamine(2-) <=> 24 proton + Myristoyllipoteichoic acid (n=24), linked, N-acetyl-D-glucosamine + 24 UDP | cytosol | 2.7.8.- | WM5_RS15615 | -
TECA5S160: palmitoyl-lipoteichoic acid synthesis (n=24), linked, N-acetylglucosamine substituted | Palmitoyllipoteichoic acid (n=24), linked, unsubstituted + 24 UDP-N-acetyl-alpha-D-glucosamine(2-) <=> 24 proton + Palmitoyllipoteichoic acid (n=24), linked, N-acetyl-D-glucosamine + 24 UDP | cytosol | 2.7.8.- | WM5_RS15615 | -
TECA5SAI15: anteisopentadecanoyl-lipoteichoic acid synthesis (n=24), linked, N-acetylglucosamine substituted | Anteisopentadecanoyllipoteichoic acid (n=24), linked, unsubstituted + 24 UDP-N-acetyl-alpha-D-glucosamine(2-) <=> Anteisopentadecanoyllipoteichoic acid (n=24), linked, N-acetyl-D-glucosamine + 24 proton + 24 UDP | cytosol | 2.7.8.- | WM5_RS15615 | -
TECA5SI14: isotetradecanoyl-lipoteichoic acid synthesis (n=24), linked, N-acetylglucosamine substituted | Isotetradecanoyllipoteichoic acid (n=24), linked, unsubstituted + 24 UDP-N-acetyl-alpha-D-glucosamine(2-) <=> 24 proton + Isotetradecanoyllipoteichoic acid (n=24), linked, N-acetyl-D-glucosamine + 24 UDP | cytosol | 2.7.8.- | WM5_RS15615 | -
TECA5SI15: isopentadecanoyl-lipoteichoic acid synthesis (n=24), linked, N-acetylglucosamine substituted | Isopentadecanoyllipoteichoic acid (n=24), linked, unsubstituted + 24 UDP-N-acetyl-alpha-D-glucosamine(2-) <=> 24 proton + Isopentadecanoyllipoteichoic acid (n=24), linked, N-acetyl-D-glucosamine + 24 UDP | cytosol | 2.7.8.- | WM5_RS15615 | -
TECA5SI16: isohexadecanoyl-lipoteichoic acid synthesis (n=24), linked, N-acetylglucosamine substituted | Isohexadecanoyllipoteichoic acid (n=24), linked, unsubstituted + 24 UDP-N-acetyl-alpha-D-glucosamine(2-) <=> 24 proton + Isohexadecanoyllipoteichoic acid (n=24), linked, N-acetyl-D-glucosamine + 24 UDP | cytosol | 2.7.8.- | WM5_RS15615 | -
UAPGR: UDP-N-acetylenolpyruvoylglucosamine reductase | proton + Nicotinamide adenine dinucleotide phosphate - reduced + UDP-N-acetyl-3-O-(1-carboxyvinyl)-D-glucosamine => Nicotinamide adenine dinucleotide phosphate + UDP-N-acetylmuramate | cytosol | 1.1.1.158 | WM5_RS17560 | -
UAMAS: UDP-N-acetylmuramoyl-L-alanine synthetase | L-alanine + ATP + UDP-N-acetylmuramate => ADP + proton + hydrogenphosphate + UDP-N-acetylmuramoyl-L-alanine | cytosol | 6.3.2.8 | WM5_RS14540 | -
UAMAGS: UDP-N-acetylmuramoyl-L-alanyl-D-glutamate synthetase | ATP + D-Glutamate + UDP-N-acetylmuramoyl-L-alanine => ADP + proton + hydrogenphosphate + UDP-N-acetylmuramoyl-L-alanyl-D-glutamate | cytosol | 6.3.2.9 | WM5_RS10475 | -
UAAGDS: UDP-N-acetylmuramoyl-L-alanyl-D-glutamyl-meso-2,6-diaminopimelate synthetase | meso-2,6-Diaminoheptanedioate + ATP + UDP-N-acetylmuramoyl-L-alanyl-D-glutamate => ADP + proton + hydrogenphosphate + UDP-N-acetylmuramoyl-L-alanyl-D-gamma-glutamyl-meso-2,6-diaminopimelate | cytosol | 6.3.2.13 | - | -
UGMDDS: UDP-N-acetylmuramoyl-L-alanyl-D-glutamyl-meso-2,6-diaminopimeloyl-D-alanyl-D-alanine synthetase | D-Alanyl-D-alanine + ATP + UDP-N-acetylmuramoyl-L-alanyl-D-gamma-glutamyl-meso-2,6-diaminopimelate => ADP + proton + hydrogenphosphate + UDP-N-acetylmuramoyl-L-alanyl-D-glutamyl-meso-2,6-diaminopimeloyl-D-alanyl-D-alanine | cytosol | 6.3.2.15 | - | -
UDCPDPS: Undecaprenyl diphosphate synthase | Farnesyl diphosphate + 8 Isopentenyl diphosphate => 8 Diphosphate + Undecaprenyl diphosphate | cytosol | 2.5.1.31 | WM5_RS16520 | -

Genes: WM5_RS15615, WM5_RS17635, WM5_RS17620, WM5_RS17625, WM5_RS17630, WM5_RS13340, WM5_RS13335, 1169282.3.96_5_4.peg, WM5_RS15460, WM5_RS07070, WM5_RS10470, WM5_RS11320, WM5_RS08915, WM5_RS13865, 1169282.3.1089_3.peg, 1169282.3.2384_3.peg, 1169282.3.2548_3.peg, WM5_RS15590, WM5_RS15555, WM5_RS15560, WM5_RS10480, WM5_RS10475, WM5_RS14540, WM5_RS17560, WM5_RS16315, WM5_RS16520